Galactose metabolism in Pseudoxanthomonas mexicana CCH9 G4
Subsystem of EMBL GEMs Pseudoxanthomonas mexicana CCH9 G4, a genome-scale metabolic model of Pseudoxanthomonas mexicana CCH9 G4. It holds 3 reactions.
The model file names no subsystems; reactions are grouped by the subsystem or pathway that their identifiers have in BiGG, VMH, KEGG or MetaCyc, so a group may be only a fragment of its pathway.

reaction | equation | compartment | EC | gene rule | PMID
Galactose 1 phosphate uridylyltransferase | Alpha-D-Galactose 1-phosphate + H+ + UTP <=> Diphosphate + UDPgalactose | cytosol | 2.7.7.64 | - | -
Beta-glucuronidase (tryptophanyl) | H2O + Tryptophanyl-beta-D-glucuronide => D-Glucuronate + H+ + L-Tryptophan | cytosol | - | - | -
Glucuronosyltransferase (tryptophanyl) | L-Tryptophan + UDP-D-glucuronate <=> UDP + Tryptophanyl-beta-D-glucuronide | cytosol | - | - | -